UTP and CTP de novo biosynthesis in Lachnospiraceae bacterium 1 4 56FAA
Subsystem of Generated by homology with MetaCyc database (JunGeng/Microbiota-D3), a genome-scale metabolic model of Lachnospiraceae bacterium 1 4 56FAA. It holds 3 reactions and 3 genes.

1. UMP kinase, EC 2.7.4.22, 2.7.4.14
   ATP + UMP => ADP + UDP  (system)
   Genes: WP_009268603.1

2. UDP kinase, EC 2.7.4.6
   ATP + UDP => ADP + UTP  (system)
   Genes: WP_009267264.1

3. CTP synthetase;CTP synthase, EC 6.3.4.2
   ATP + L-glutamine + UTP + H2O => ADP + CTP + L-glutamate + 2 H+ + phosphate  (system)
   Genes: WP_009268635.1